ubiquinol-8 biosynthesis (eukaryotic) in Desulfolucanica intricata
Subsystem of 1285191.0 (lanl/friendlyNets), a genome-scale metabolic model of Desulfolucanica intricata. It holds 3 reactions.
The model file names no subsystems; reactions are grouped by the subsystem or pathway that their identifiers have in BiGG, VMH, KEGG or MetaCyc, so a group may be only a fragment of its pathway.

- NADPH + O2 + H+ + 3-Octaprenyl-4-hydroxybenzoate => 3,4-dihydroxy-5-all-trans-octaprenylbenzoate + H2O + NADP in the cytosol. RXN-9277 (EC 1.14.13.-), no gene assigned.
- S-Adenosyl-L-methionine + 3,4-dihydroxy-5-all-trans-octaprenylbenzoate => S-Adenosyl-homocysteine + H+ + 3-(3,7,11,15,19,23-octamethyltetracosa-2,6,10,14,18,22-hexaenyl) -4-hydroxy-5-methoxy-benzoic acid in the cytosol. 3-octaprenyl-4,5-dihydroxybenzoate methyltransferase (EC 2.1.1.114), no gene assigned.
- 3-(3,7,11,15,19,23-octamethyltetracosa-2,6,10,14,18,22-hexaenyl) -4-hydroxy-5-methoxy-benzoic acid + H+ => CO2 + 2-Octaprenyl-6-methoxyphenol in the cytosol. RXN-9283 (EC 4.1.1.-), no gene assigned.